One subsystem of AGORA2 Bacillus thuringiensis serovar huazhongensis BGSC 4BD1, a genome-scale metabolic model of Bacillus thuringiensis serovar huazhongensis BGSC 4BD1, version 2.01: 32 reactions and 37 genes.

- H2O + Salicin 6-phosphate -> 2-(Hydroxymethyl)phenol + D-Glucose 6-phosphate in the cytosol. 6-phospho-beta-glucosidase (EC 3.2.1.86), encoded by BTHUR0011_RS25055.
- D-Glucose 6-phosphate <-> beta-D-glucose 6-phosphate in the cytosol. alpha-D-Glucose 6-phosphate ketol-isomerase (EC 5.3.1.9), encoded by BTHUR0011_RS23740.
- beta-D-glucose 6-phosphate <-> D-Fructose 6-phosphate in the cytosol. beta-D-Glucose 6-phosphate ketol-isomerase (EC 5.3.1.9), encoded by BTHUR0011_RS23740.
- ATP + D-Fructose 6-phosphate -> ADP + D-Fructose 1,6-bisphosphate + H+ in the cytosol. Phosphofructokinase (EC 2.7.1.11), encoded by 527030.3.6052_22.peg.
- D-Fructose 1,6-bisphosphate <-> Dihydroxyacetone phosphate + Glyceraldehyde 3-phosphate in the cytosol. Fructose-Bisphosphate Aldolase (EC 4.1.2.13), encoded by 527030.3.628_5.peg.
- Dihydroxyacetone phosphate <-> Glyceraldehyde 3-phosphate in the cytosol. Triose-Phosphate Isomerase (EC 5.3.1.1), encoded by 527030.3.210_45.peg.
- Glyceraldehyde 3-phosphate + H2O + NADP+ -> 3-Phospho-D-glycerate + 2 H+ + NADPH in the cytosol. glyceraldehyde-3-phosphate dehydrogenase (NADP+) irreversible, encoded by BTHUR0011_RS03975.
- 3-Phospho-D-glycerate + ATP <-> 3-Phospho-D-glyceroyl phosphate + ADP in the cytosol. Phosphoglycerate Kinase (EC 2.7.2.3), encoded by 527030.3.209_30.peg.
- Glyceraldehyde 3-phosphate + NAD+ + phosphate <-> 3-Phospho-D-glyceroyl phosphate + H+ + NADH in the cytosol. Glyceraldehyde-3-Phosphate Dehydrogenase (EC 1.2.1.12, 1.2.1.59), no gene assigned.
- Glyceraldehyde 3-phosphate + NADP+ + phosphate <-> 3-Phospho-D-glyceroyl phosphate + H+ + NADPH in the cytosol. D-Glyceraldehyde-3-phosphate:NADP+ oxidoreductase(phosphorylating) (EC 1.2.1.13, 1.2.1.59), encoded by 527030.3.1695_12.peg or 527030.3.6069_15.peg.
- D-Glycerate 2-phosphate <-> 3-Phospho-D-glycerate in the cytosol. Phosphoglycerate Mutase (EC 5.4.2.1, 5.4.2.11, 5.4.2.12), encoded by 527030.3.211_34.peg or 527030.3.3794_33.peg.
- D-Fructose 1,6-bisphosphate + H2O -> D-Fructose 6-phosphate + phosphate in the cytosol. Fructose-Bisphosphatase (EC 3.1.3.11), encoded by 527030.3.359_10.peg or 527030.3.630_10.peg.
- D-Glucose 6-phosphate <-> D-Fructose 6-phosphate in the cytosol. Glucose-6-Phosphate Isomerase (EC 5.3.1.9), encoded by 527030.3.192_27.peg.
- H2O + Salicin 6-phosphate -> 2-(Hydroxymethyl)phenol + beta-D-glucose 6-phosphate in the cytosol. Salicin 6 phosphate glucohydrolase (EC 3.2.1.86), encoded by BTHUR0011_RS25055.
- Arbutin 6-phosphate + H2O -> D-Glucose 6-phosphate + Hydroquinone in the cytosol. Arbutin 6-phosphate glucohydrolase (EC 3.2.1.86), encoded by BTHUR0011_RS25055.
- Arbutin 6-phosphate + H2O -> beta-D-glucose 6-phosphate + Hydroquinone in the cytosol. Arbutin 6-phosphate glucohydrolase (EC 3.2.1.86), encoded by BTHUR0011_RS25055.
- Ethanol + NAD+ <-> Acetaldehyde + H+ + NADH in the cytosol. alcohol dehydrogenase (ethanol) (EC 1.1.1.1, 1.1.1.71), encoded by BTHUR0011_RS21105 or BTHUR0011_RS28710 or BTHUR0011_RS10385.
- Acetaldehyde + H2O + NAD+ -> Acetate + 2 H+ + NADH in the cytosol. Aldehyde Dehydrogenase (Acetaldehyde, NAD) (EC 1.2.1.3, 1.2.1.5), encoded by BTHUR0011_RS05935 or BTHUR0011_RS17015.
- Acetate + ATP + CoA -> Acetyl-CoA + AMP + Diphosphate in the cytosol. Acetyl Coenzyme A Synthetase (EC 6.2.1.1), encoded by BTHUR0011_RS22410.
- S-Acetyldihydrolipoamide + CoA <-> Acetyl-CoA + dihydrolipoamide in the cytosol. pyruvate dehydrogenase (dihydrolipoamide) reversible (EC 2.3.1.12), encoded by BTHUR0011_RS19700 or BTHUR0011_RS12585.
- dihydrolipoamide + NAD+ -> H+ + lipoamide + NADH in the cytosol. pyruvate dehydrogenase (dihydrolipoamide dehydrogenase) (EC 1.8.1.4), encoded by BTHUR0011_RS19910 or BTHUR0011_RS19705 or BTHUR0011_RS12590.
- D-Glyceraldehyde + H2O + NAD+ -> D-glycerate + 2 H+ + NADH in the cytosol. aldehyde dehydrogenase D glyceraldehyde NAD, encoded by BTHUR0011_RS17015 or BTHUR0011_RS05935.
- 6-Phospho-beta-D-glucosyl-(1,4)-D-glucose + H2O -> D-Glucose 6-phosphate + D-glucose in the cytosol. 6-phospho-beta-glucosidase (EC 3.2.1.86), encoded by BTHUR0011_RS25055.
- ATP + D-glucose -> ADP + D-Glucose 6-phosphate + H+ in the cytosol. Hexokinase (D-Glucose:ATP) (EC 2.7.1.1, 2.7.1.2), encoded by BTHUR0011_RS20365.
- D-Glycerate 2-phosphate <-> H2O + Phosphoenolpyruvate in the cytosol. Enolase (EC 4.2.1.11), encoded by 527030.3.212_3.peg.
- ADP + H+ + Phosphoenolpyruvate -> ATP + Pyruvate in the cytosol. Pyruvate Kinase (EC 2.7.1.40), encoded by 527030.3.4651_36.peg or 527030.3.6053_36.peg.
- L-lactate + NAD+ <-> H+ + NADH + Pyruvate in the cytosol. L-Lactate Dehydrogenase (EC 1.1.1.27), encoded by BTHUR0011_RS24425 or BTHUR0011_RS08735 or BTHUR0011_RS23220.
- ATP + H2O + Pyruvate -> AMP + 2 H+ + Phosphoenolpyruvate + phosphate in the cytosol. phosphoenolpyruvate synthase (EC 2.7.9.2), encoded by BTHUR0011_RS13780.
- ATP + D-Fructose 1-phosphate -> ADP + D-Fructose 1,6-bisphosphate + H+ in the cytosol. fructose-1-phosphate kinase (EC 2.7.1.56), encoded by BTHUR0011_RS17435 and unknown gene.
- ATP + D-Glucose 1-phosphate + H+ -> ADP alpha-D-glucoside(2-) + Diphosphate in the cytosol. glucose-1-phosphate adenylyltransferase (EC 2.7.7.27), encoded by BTHUR0011_RS23240 and BTHUR0011_RS23235.
- ATP + beta D-glucose -> ADP + beta-D-glucose 6-phosphate + H+ in the cytosol. ATPD-glucose 6-phosphotransferase (EC 2.7.1.1), encoded by BTHUR0011_RS20365.
- ATP + D-Tagatose 6-phosphate -> ADP + H+ + D-Tagatose 1,6-biphosphate in the cytosol. Phosphofructokinase (EC 2.7.1.11), encoded by (BTHUR0011_RS17435 and unknown gene) or BTHUR0011_RS22105.

Genes: BTHUR0011_RS25055, BTHUR0011_RS22410, BTHUR0011_RS21105, BTHUR0011_RS28710, BTHUR0011_RS10385, BTHUR0011_RS05935, BTHUR0011_RS17015, BTHUR0011_RS03975, 527030.3.212_3.peg, 527030.3.628_5.peg, 527030.3.359_10.peg, 527030.3.630_10.peg, BTHUR0011_RS17435, BTHUR0011_RS23740, 527030.3.1695_12.peg, 527030.3.6069_15.peg, BTHUR0011_RS23240, BTHUR0011_RS23235, BTHUR0011_RS20365, BTHUR0011_RS24425, BTHUR0011_RS08735, BTHUR0011_RS23220, BTHUR0011_RS19700, BTHUR0011_RS12585, BTHUR0011_RS19910, BTHUR0011_RS19705, BTHUR0011_RS12590, 527030.3.6052_22.peg, BTHUR0011_RS22105, 527030.3.192_27.peg, 527030.3.209_30.peg, 527030.3.211_34.peg, 527030.3.3794_33.peg, BTHUR0011_RS13780, 527030.3.4651_36.peg, 527030.3.6053_36.peg, 527030.3.210_45.peg

Subsystem: Glycolysis/gluconeogenesis